Pentose phosphate pathway in Pseudomonas putida KT2440
Subsystem of m9-EX_glc_e:7.44-controlContext_Model (extrevaro/e-merlin), a genome-scale metabolic model of Pseudomonas putida KT2440. It holds 12 reactions and 13 genes.
The model file names no subsystems; reactions are grouped by the subsystem or pathway that their identifiers have in BiGG, VMH, KEGG or MetaCyc, so a group may be only a fragment of its pathway.

1. Glucose 6-phosphate dehydrogenase (G6PDH2r), EC 1.1.1.363, 1.1.1.49
   D-Glucose 6-phosphate + NADP+ => 6-phospho-D-glucono-1,5-lactone + H+ + NADPH  (cytosol)
   Genes: PP_1022 or PP_4042 or PP_5351

2. 6-phosphogluconolactonase (PGL), EC 3.1.1.31
   6-phospho-D-glucono-1,5-lactone + H2O => 6-Phospho-D-gluconate + H+  (cytosol)
   Genes: PP_1023

3. 6-phosphogluconate dehydratase (EDD), EC 4.2.1.12
   6-Phospho-D-gluconate => 2-Dehydro-3-deoxy-D-gluconate 6-phosphate + H2O  (cytosol)
   Genes: PP_1010

4. 2-dehydro-3-deoxy-phosphogluconate aldolase (EDA), EC 4.1.2.14, 4.1.2.55
   2-Dehydro-3-deoxy-D-gluconate 6-phosphate => Glyceraldehyde 3-phosphate + Pyruvate  (cytosol)
   Genes: PP_1024

5. Transaldolase (TALA), EC 2.2.1.2
   Glyceraldehyde 3-phosphate + Sedoheptulose 7-phosphate <=> D-Erythrose 4-phosphate + D-Fructose 6-phosphate  (cytosol)
   Genes: PP_2168

6. Transketolase (TKT2), EC 2.2.1.1
   D-Erythrose 4-phosphate + D-Xylulose 5-phosphate <=> Glyceraldehyde 3-phosphate + D-Fructose 6-phosphate  (cytosol)
   Genes: PP_4965

7. Transketolase (TKT1), EC 2.2.1.1
   Alpha-D-Ribose 5-phosphate + D-Xylulose 5-phosphate <=> Glyceraldehyde 3-phosphate + Sedoheptulose 7-phosphate  (cytosol)
   Genes: PP_4965

8. Phosphogluconate dehydrogenase (GND), EC 1.1.1.351, 1.1.1.44
   6-Phospho-D-gluconate + NADP+ => CO2 + NADPH + D-Ribulose 5-phosphate  (cytosol)
   Genes: PP_4043

9. Ribulose 5-phosphate 3-epimerase (RPE), EC 5.1.3.1
   D-Ribulose 5-phosphate <=> D-Xylulose 5-phosphate  (cytosol)
   Genes: PP_0415

10. Ribose-5-phosphate isomerase (RPI), EC 5.3.1.6
   Alpha-D-Ribose 5-phosphate <=> D-Ribulose 5-phosphate  (cytosol)
   Genes: PP_5150

11. Glucose 6 phosphate isomerase (G6PI), EC 5.1.3.15, 5.3.1.9
   D-Glucose 6-phosphate <=> Beta D glucose 6 phosphate C6H11O9P  (cytosol)
   Genes: PP_1808 or PP_4701

12. Beta-D-Glucose-6-phosphate NADP+ 1-oxoreductase (G6PBDH), EC 1.1.1.363, 1.1.1.49
   Beta D glucose 6 phosphate C6H11O9P + NADP+ => 6-phospho-D-glucono-1,5-lactone + H+ + NADPH  (cytosol)
   Genes: PP_1022 or PP_4042 or PP_5351

Genes: PP_1024, PP_1010, PP_1022, PP_4042, PP_5351, PP_1808, PP_4701, PP_4043, PP_1023, PP_0415, PP_5150, PP_2168, PP_4965